Pathway: Starch and sucrose metabolism - Campylobacter coli RM5611
KEGG pathway ccoi00500
Organism: Campylobacter coli RM5611 (Prokaryotes > Bacteria > Campylobacterota > Campylobacter)
Derived from the reference map by orthology, which does not show that the pathway is active here.
Class: Metabolism > Carbohydrate metabolism

[Reactions]
D-Glucose 1-phosphate => UDP-glucose. UTP + D-Glucose 1-phosphate <=> Diphosphate + UDP-glucose (R00289, EC 2.7.7.9). Catalysed by UTP--glucose-1-phosphate uridylyltransferase: YSU_01245.
D-Glucose 1-phosphate <=> D-Glucose 6-phosphate (R08639, EC 5.4.2.2). Catalysed by phosphomannomutase / phosphoglucomutase: YSU_01865.
D-Glucose 6-phosphate <=> D-Fructose 6-phosphate (R00771, EC 5.3.1.9). Catalysed by glucose-6-phosphate isomerase: YSU_01250.
